Reactions with no subsystem in Escherichia coli str. K-12 substr. MG1655
Subsystem of iJR904 (opencobra/m_model_collection), a genome-scale metabolic model of Escherichia coli str. K-12 substr. MG1655. It holds 17 reactions and 21 genes.

1. acetyl-CoA carboxylase, reversible reaction (ACCOACr)
   Acetyl-CoA + ATP + Bicarbonate <-> Phosphate + H+ + ADP + Malonyl-CoA  (cytosol)
   Genes: accA [b0185] and accB [b3255] and accC [b3256] and accD [b2316]

2. alanine racemase (irreversible) (ALARi)
   L-Alanine -> D-Alanine  (cytosol)
   Genes: dadX [b1190]

3. aldehyde dehydrogenase (phenylacetaldehyde, NAD) (ALDD19x)
   H2O + NAD+ + Phenylacetaldehyde -> Phenylacetic acid + 2 H+ + NADH  (cytosol)
   Genes: feaB [b1385]

4. N-acetylmannosamine 6-phosphate epimerase (AMANAPE)
   N-Acetyl-D-mannosamine 6-phosphate -> N-Acetyl-D-glucosamine 6-phosphate  (cytosol)
   Genes: nanE [b3223]

5. dethiobiotin synthase (DBTSr)
   CO2 + 7,8-Diaminononanoate + ATP <-> Dethiobiotin + Phosphate + 3 H+ + ADP  (cytosol)
   Genes: bioD [b0778]

6. 3-dehydroquinate dehydratase (DHQD)
   3-Dehydroquinate <-> H2O + 3-Dehydroshikimate  (cytosol)
   Genes: aroD [b1693]

7. isopentenyl-diphosphate D-isomerase (IPDDIi)
   Isopentenyl diphosphate -> Dimethylallyl diphosphate  (cytosol)
   Genes: idi [b2889]

8. acetohydroxy acid isomeroreductase (KARA1i)
   (S)-2-Acetolactate + NADPH + H+ -> (R)-2,3-Dihydroxy-3-methylbutanoate + NADP+  (cytosol)
   Genes: ilvC [b3774]

9. ketol-acid reductoisomerase (2-Aceto-2-hydroxybutanoate) (KARA2i)
   (S)-2-Aceto-2-hydroxybutanoate + H+ + NADPH -> (R)-2,3-Dihydroxy-3-methylpentanoate + NADP+  (cytosol)
   Genes: ilvC [b3774]

10. lactaldehyde dehydrogenase (LCAD)
   H2O + NAD+ + L-Lactaldehyde <-> L-Lactate + 2 H+ + NADH  (cytosol)
   Genes: puuC [b1300] or aldA [b1415] or frmA [b0356] or aldB [b3588]

11. nicotinate-nucleotide adenylyltransferase (NNAT)
   Nicotinate D-ribonucleotide + H+ + ATP -> Diphosphate + Deamino-NAD+  (cytosol)
   Genes: nadD [b0639]

12. 1-(5-phosphoribosyl)-5-[(5-phosphoribosylamino)methylideneamino)imidazole-4-carboxamide isomerase (irreversible) (PRMICIi)
   1-(5-Phosphoribosyl)-5-[(5-phosphoribosylamino)methylideneamino]imidazole-4-carboxamide -> 5-[(5-phospho-1-deoxyribulos-1-ylamino)methylideneamino]-1-(5-phosphoribosyl)imidazole-4-carboxamide  (cytosol)
   Genes: hisA [b2024]

13. thiamine-phosphate kinase (TMPKr)
   Thiamin monophosphate + ATP <-> ADP + Thiamine diphosphate  (cytosol)
   Genes: thiL [b0417]

14. UDP-N-acetylglucosamine 2-epimerase (UAG2Ei)
   UDP-N-acetyl-D-glucosamine -> UDP-N-acetyl-D-mannosamine  (cytosol)
   Genes: wecB [b3786]

15. Valine-pyruvate aminotransferase (VPAMT)
   3-Methyl-2-oxobutanoate + L-Alanine -> Pyruvate + L-Valine  (cytosol)
   Genes: avtA [b3572]

16. BiomassEcoli
   0.229 L-Aspartate + 0.003 UDPglucose + 3e-06 Succinyl-CoA + 5.2e-05 phosphatidylserine (Ecoli) + 0.21 L-Proline + 0.0084 lipopolysaccharide (Ecoli) + 1e-05 FAD + 0.402 L-Valine + 0.136 UTP + 0.0254 dCTP + 45.7318 ATP + 6e-06 CoA + 0.229 L-Asparagine + 0.326 L-Lysine + 0.000129 Cardiolipin (Ecoli) + 0.154 Glycogen + 0.488 L-Alanine + 0.146 L-Methionine + 0.176 L-Phenylalanine + 0.203 GTP + 0.241 L-Threonine + 0.001935 Phosphatidylethanolamine (ecoli) + 0.007 Spermidine + 0.0254 dGTP + 45.5608 H2O + 0.00013 NADP+ + 0.25 L-Glutamate + 0.05 5-Methyltetrahydrofolate + 0.25 L-Glutamine + 0.428 L-Leucine + 0.087 L-Cysteine + 5e-05 Acetyl-CoA + 0.0004 NADPH + 0.09 L-Histidine + 0.000464 Phosphatidylglycerol (Ecoli) + 0.035 Putrescine + 0.00215 NAD+ + 0.001 AMP + 0.205 L-Serine + 5e-05 NADH + 0.131 L-Tyrosine + 0.0276 Peptidoglycan subunit of Escherichia coli + 0.281 L-Arginine + 0.054 L-Tryptophan + 0.276 L-Isoleucine + 0.582 Glycine + 0.126 CTP + 0.0247 dTTP + 0.0247 dATP -> 0.7302 Diphosphate + 45.5628 Phosphate + 45.5603 H+ + 45.5608 ADP  (cytosol)

17. xylose isomerase (XYLI2i)
   D-Fructose -> D-Glucose  (cytosol)
   Genes: xylA [b3565]